One subsystem of AGORA2 Streptococcus mutans TCI 30, a genome-scale metabolic model of Streptococcus mutans TCI 30, version 2.01: 5 reactions and 2 genes.

1. GD1b synthase
   CMP-N-acetyl-beta-neuraminate(2-) + ganglioside GM1 <=> CMP + GD1b + proton  (cytosol)
   Genes: KCK_RS0102620

2. GD2 synthase
   N-Acetyl-D-galactosaminyl-1,4-beta-N-acetylneuraminyl-2,3-alpha-D- galactosyl-1,4-beta-D-glucosylceramide + CMP-N-acetyl-beta-neuraminate(2-) <=> CMP + GD2 + proton  (cytosol)
   Genes: KCK_RS0102620

3. GQ1 synthase
   CMP-N-acetyl-beta-neuraminate(2-) + GT1a <=> CMP + GQ1 + proton  (cytosol)
   Genes: KCK_RS0102620

4. GT1b synthase
   CMP-N-acetyl-beta-neuraminate(2-) + N-acetylneuraminosyl-D-galactosyl-N-acetyl-D-galactosaminyl-(N-acetylneuraminosyl)-D-galactosyl-D-glucosylceramide dianion <=> CMP + GT1b + proton  (cytosol)
   Genes: KCK_RS0102620

5. Sialidase, Cytosol (Neu2)
   GT1b + Water => N-acetylneuraminate + GD1b  (cytosol)
   Genes: KCK_RS0104390

Subsystem: O-glycan degradation